Cardiolipin Biosynthesis CL(10:0/12:0/13:0/i-14:0) (SMP0176483, PW178175)

Organism: Homo sapiens
Category: Metabolic

Summary:
Cardiolipin (CL) is an important component of the inner mitochondrial membrane where it constitutes about 20% of the total lipid composition. It is essential for the optimal function of numerous enzymes that are involved in mitochondrial energy metabolism (Wikipedia). Cardiolipin biosynthesis occurs mainly in the mitochondria, but there also exists an alternative synthesis route for CDP-diacylglycerol that takes place in the endoplasmic reticulum. This second route may supplement this pathway. All membrane-localized enzymes are coloured dark green in the image. First, dihydroxyacetone phosphate (or glycerone phosphate) from glycolysis is used by the cytosolic enzyme glycerol-3-phosphate dehydrogenase [NAD(+)] to synthesize sn-glycerol 3-phosphate. Second, the mitochondrial outer membrane enzyme glycerol-3-phosphate acyltransferase esterifies an acyl-group to the sn-1 position of sn-glycerol 3-phosphate to form 1-acyl-sn-glycerol 3-phosphate (lysophosphatidic acid or LPA). Third, the enzyme 1-acyl-sn-glycerol-3-phosphate acyltransferase converts LPA into phosphatidic acid (PA or 1,2-diacyl-sn-glycerol 3-phosphate) by esterifying an acyl-group to the sn-2 position of the glycerol backbone. PA is then transferred to the inner mitochondrial membrane to continue cardiolipin synthesis. Fourth, magnesium-dependent phosphatidate cytidylyltransferase catalyzes the conversion of PA into CDP-diacylglycerol. Fifth, CDP-diacylglycerol--glycerol-3-phosphate 3-phosphatidyltransferase synthesizes phosphatidylglycerophosphate (PGP). Sixth, phosphatidylglycerophosphatase and protein-tyrosine phosphatase dephosphorylates PGP to form phosphatidylglycerol (PG). Last, cardiolipin synthase catalyzes the synthesis of cardiolipin by transferring a phosphatidyl group from a second CDP-diacylglycerol to PG. It requires a divalent metal cation cofactor.

Reactions among these elements:
1. Dihydroxyacetone phosphate + NADH => Glycerol 3-phosphate + NAD; catalyst: Glycerol-3-phosphate dehydrogenase [NAD(+)], cytoplasmic (GPD1)
2. Decanoyl-CoA + Glycerol 3-phosphate => Coenzyme A + LysoPA(10:0/0:0); catalyst: Glycerol-3-phosphate acyltransferase (GPAM), glycerol-3-phosphate acyltransferase
3. LysoPA(10:0/0:0) + Lauroyl-CoA => Coenzyme A + PA(10:0/12:0); catalyst: 1-Acyl-sn-glycerol-3-phosphate acyltransferase epsilon

Proteins:
Glycerol-3-phosphate dehydrogenase [NAD(+)], cytoplasmic (GPD1, P21695); 1-Acyl-sn-glycerol-3-phosphate acyltransferase epsilon (AGPAT5, Q9NUQ2); Phosphatidate cytidylyltransferase 2 (CDS2, O95674); CDP-diacylglycerol--glycerol-3-phosphate 3-phosphatidyltransferase, mitochondrial (PGS1, Q32NB8); Phosphatidylglycerophosphatase and protein-tyrosine phosphatase 1 (PTPMT1, Q8WUK0); Cardiolipin synthase (CRLS1, Q9UJA2); Glycerol-3-phosphate acyltransferase

Genes in the diagram:
GPAM

Metabolites:
CDP-DG(10:0/12:0); Coenzyme A; Cytidine monophosphate; Cytidine triphosphate; Decanoyl-CoA; Dihydroxyacetone phosphate; Glycerol 3-phosphate; Hydrogen Ion; Lauroyl-CoA; LysoPA(10:0/0:0); NAD; NADH; PA(10:0/12:0); PG(16:0/16:0); PGP(10:0/12:0); Phosphate; Pyrophosphate; Water

References:
PMID 16678169, PMID 21173190, PMID 22409430, PMID 16460752, PMID 24549054, PMID 7772607, PMID 14702039, PMID 17974005